Generated by homology with MetaCyc database (JunGeng/Microbiota-D3): D-galactose degradation I (Leloir pathway)
Organism: an organism or community that the file does not name
4 reactions and 4 genes.

- beta-D-galactopyranose <-> alpha-D-galactopyranose in the system. mutarotase;galactose-1-epimerase;Aldose 1-epimerase;aldose-1-epimerase (EC 5.1.3.3), encoded by WP_024853590.1.
- alpha-D-galactopyranose + ATP <-> ADP + alpha-D-galactose 1-phosphate + H+ in the system. galactokinase (EC 2.7.1.6), encoded by WP_024852573.1.
- UDP-alpha-D-glucose <-> UDP-alpha-D-galactose in the system. UDP-glucose 4-epimerase;UDP-galactose 4-epimerase;UDP-D-glucose/UDP-D-galactose 4-epimerase;UDP-glucose-4-epimerase (EC 5.1.3.2), encoded by WP_004842977.1.
- alpha-D-glucopyranose 1-phosphate <-> D-glucose-6-phosphate in the system. phosphoglucomutase;alpha-phosphoglucomutase (EC 5.4.2.2), encoded by WP_024853845.1.

Genes: WP_024852573.1, WP_024853590.1, WP_004842977.1, WP_024853845.1